Glycolysis/gluconeogenesis in Rothia dentocariosa ATCC 17931
Subsystem of AGORA 1.03 Rothia dentocariosa ATCC 17931, a genome-scale metabolic model of Rothia dentocariosa ATCC 17931. It holds 33 reactions and 32 genes.

- H2O + Salicin 6-phosphate → 2-(Hydroxymethyl)phenol + D-Glucose 6-phosphate in the cytosol. 6-phospho-beta-glucosidase (EC 3.2.1.86), encoded by g.3274.peg.1449.
- D-Glucose 6-phosphate ⇌ beta-D-glucose 6-phosphate in the cytosol. alpha-D-Glucose 6-phosphate ketol-isomerase (EC 5.1.3.15, 5.3.1.9), encoded by g.3274.peg.560.
- beta-D-glucose 6-phosphate ⇌ D-Fructose 6-phosphate in the cytosol. beta-D-Glucose 6-phosphate ketol-isomerase (EC 5.3.1.9), encoded by g.3274.peg.560.
- ATP + D-Fructose 6-phosphate → ADP + D-Fructose 1,6-bisphosphate + H+ in the cytosol. Phosphofructokinase (EC 2.7.1.11), encoded by 762948.3.peg.841.
- D-Fructose 1,6-bisphosphate ⇌ Dihydroxyacetone phosphate + Glyceraldehyde 3-phosphate in the cytosol. Fructose-Bisphosphate Aldolase (EC 4.1.2.13), encoded by 762948.3.peg.398.
- Dihydroxyacetone phosphate ⇌ Glyceraldehyde 3-phosphate in the cytosol. Triose-Phosphate Isomerase (EC 5.3.1.1), encoded by 762948.3.peg.1505.
- Glyceraldehyde 3-phosphate + NAD+ + phosphate ⇌ 3-Phospho-D-glyceroyl phosphate + H+ + NADH in the cytosol. Glyceraldehyde-3-Phosphate Dehydrogenase (EC 1.2.1.12, 1.2.1.59), encoded by 762948.3.peg.1508.
- 3-Phospho-D-glyceroyl phosphate + H2O → 3-Phospho-D-glycerate + H+ + phosphate in the cytosol. Acylphosphatase (EC 3.6.1.7), encoded by g.3274.peg.820.
- 3-Phospho-D-glycerate + ATP ⇌ 3-Phospho-D-glyceroyl phosphate + ADP in the cytosol. Phosphoglycerate Kinase (EC 2.7.2.3), encoded by 762948.3.peg.1507.
- 3-Phospho-D-glyceroyl phosphate ⇌ 2,3-bisphosphonato-D-glycerate(5-) + H+ in the cytosol. Diphosphoglyceromutase (EC 5.4.2.4), encoded by g.3274.peg.388.
- Glyceraldehyde 3-phosphate + NADP+ + phosphate ⇌ 3-Phospho-D-glyceroyl phosphate + H+ + NADPH in the cytosol. D-Glyceraldehyde-3-phosphate:NADP+ oxidoreductase(phosphorylating), encoded by 762948.3.peg.421.
- D-Glycerate 2-phosphate ⇌ 3-Phospho-D-glycerate in the cytosol. Phosphoglycerate Mutase (EC 5.4.2.1, 5.4.2.11, 5.4.2.12), encoded by 762948.3.peg.205 or 762948.3.peg.823.
- D-Fructose 1,6-bisphosphate + H2O → D-Fructose 6-phosphate + phosphate in the cytosol. Fructose-Bisphosphatase (EC 3.1.3.11), encoded by 762948.3.peg.1870.
- D-Glucose 6-phosphate ⇌ D-Fructose 6-phosphate in the cytosol. Glucose-6-Phosphate Isomerase (EC 5.3.1.9), encoded by 762948.3.peg.1036.
- beta D-Glucose 1-phosphate ⇌ beta-D-glucose 6-phosphate in the cytosol. phosphoglucomutase, encoded by g.3274.peg.1060 or g.3274.peg.1060.
- D-Glucose 1-phosphate ⇌ D-Glucose 6-phosphate in the cytosol. Phosphoglucomutase (EC 5.4.2.2, 5.4.2.5, 5.4.2.8), encoded by g.3274.peg.1060.
- H2O + Salicin 6-phosphate → 2-(Hydroxymethyl)phenol + beta-D-glucose 6-phosphate in the cytosol. Salicin 6 phosphate glucohydrolase, encoded by g.3274.peg.1449 or g.3274.peg.1449.
- Arbutin 6-phosphate + H2O → D-Glucose 6-phosphate + Hydroquinone in the cytosol. Arbutin 6-phosphate glucohydrolase (EC 3.2.1.86), encoded by g.3274.peg.1449.
- Arbutin 6-phosphate + H2O → beta-D-glucose 6-phosphate + Hydroquinone in the cytosol. Arbutin 6-phosphate glucohydrolase, encoded by g.3274.peg.1449 or g.3274.peg.1449.
- ethanol + NAD+ ⇌ acetaldehyde + H+ + NADH in the cytosol. alcohol dehydrogenase (ethanol) (EC 1.1.1.1, 1.1.1.71), encoded by g.3274.peg.69 or g.3274.peg.69.
- acetaldehyde + H2O + NAD+ → acetate + 2 H+ + NADH in the cytosol. Aldehyde Dehydrogenase (Acetaldehyde, NAD) (EC 1.2.1.3, 1.2.1.5), encoded by g.3274.peg.773.
- acetate + ATP + CoA → Acetyl-CoA + AMP + Diphosphate in the cytosol. Acetyl Coenzyme A Synthetase (EC 6.2.1.1), encoded by g.3274.peg.742.
- 6-Phospho-beta-D-glucosyl-(1,4)-D-glucose + H2O → D-Glucose 6-phosphate + D-glucose in the cytosol. 6-phospho-beta-glucosidase, encoded by g.3274.peg.1449 or g.3274.peg.1449.
- D-glucose + triphosphate(5-) → D-Glucose 6-phosphate + H+ + Diphosphate in the cytosol. Polyphosphate glucokinase (EC 2.7.1.63), encoded by 762948.3.peg.1682.
- ATP + D-glucose → ADP + D-Glucose 6-phosphate + H+ in the cytosol. Hexokinase (D-Glucose:ATP) (EC 2.7.1.1, 2.7.1.2), no gene assigned.
- D-Glycerate 2-phosphate ⇌ H2O + Phosphoenolpyruvate in the cytosol. Enolase (EC 4.2.1.11), encoded by 762948.3.peg.1844.
- ADP + H+ + Phosphoenolpyruvate → ATP + pyruvate in the cytosol. Pyruvate Kinase (EC 2.7.1.40), encoded by g.3274.peg.823.
- (S)-lactate + NAD+ ⇌ H+ + NADH + pyruvate in the cytosol. L-Lactate Dehydrogenase (EC 1.1.1.27), encoded by (g.3274.peg.136 or g.3274.peg.436) or (g.3274.peg.136 or g.3274.peg.436).
- ATP + H2O + pyruvate → AMP + 2 H+ + Phosphoenolpyruvate + phosphate in the cytosol. phosphoenolpyruvate synthase (EC 2.7.9.2), encoded by g.3274.peg.1549.
- ATP + D-Fructose 1-phosphate → ADP + D-Fructose 1,6-bisphosphate + H+ in the cytosol. fructose-1-phosphate kinase (EC 2.7.1.56), encoded by 762948.3.peg.202.
- dihydrolipoamide + NAD+ → H+ + lipoamide + NADH in the cytosol. pyruvate dehydrogenase (dihydrolipoamide dehydrogenase), encoded by g.3274.peg.1779 or g.3274.peg.644 or g.3274.peg.1863.
- GTP + Oxaloacetate → CO2 + GDP + Phosphoenolpyruvate in the cytosol. Phosphoenolpyruvate Carboxykinase (GTP), encoded by 762948.3.peg.809.
- ATP + D-Tagatose 6-phosphate → ADP + H+ + D-Tagatose 1,6-biphosphate in the cytosol. Phosphofructokinase (EC 2.7.1.11, 2.7.1.144, 2.7.1.56), encoded by (g.3274.peg.1897 and unknown gene) or g.3274.peg.1193 or g.3274.peg.2128.